Core_model_1_0_0_alpha (Subasree514/Flux_Simulations): Fatty Acid Biosynthesis
Organism: an organism or community that the file does not name
60 reactions.

reaction | equation | compartment | EC | gene rule | PMID
GLUC1PURIDYLTRANS-RXN:UTP--glucose-1-phosphate uridylyltransferase | H+ + UTP + GLC-1-P ⇌ PPi + UDP_GLUCOSE | plastid | 2.7.7.9 | - | -
RXN-1223:UDP-sulfoquinovose synthase | UDP_GLUCOSE + Sulfite + H+ → H2O + UDP-SULFOQUINOVOSE | plastid | 3.13.1.1 | - | -
RXN-1224:UDP-sulfoquinovose synthase | 1,2-Diacyl-sn-glycerol + UDP-SULFOQUINOVOSE → UDP + H+ + SULFOQUINOVOSYLDIACYLGLYCEROL | plastid | 2.4.1.- | - | -
RXN-9514:3-oxoacyl-[acyl-carrier protein] reductase | Acetoacetyl_ACPs + H+ + NADPH → NADP + Beta 3 hydroxybutyryl ACPs | plastid | 1.1.1.100 | - | -
4.2.1.58-RXN:Crotonoyl-[acyl-carrier protein] hydratase | Beta 3 hydroxybutyryl ACPs ⇌ Crotonyl_ACPs + H2O | plastid | 4.2.1.58 | - | -
RXN-9657:Enoyl-[acyl-carrier protein] reductase (NADH) | H+ + NADH + Crotonyl_ACPs → Butanoyl_ACPs + NAD | plastid | 1.3.1.9 | - | -
RXN-9516:3-oxoacyl-[acyl-carrier protein] synthase | MALONYL_ACP + Butanoyl_ACPs → ACP + CARBON-DIOXIDE + 3 oxo hexanoyl ACPs | plastid | 2.3.1.41 | - | -
RXN-9518:3-oxoacyl-[acyl-carrier protein] reductase | H+ + NADPH + 3 oxo hexanoyl ACPs → NADP + R 3 hydroxyhexanoyl ACPs | plastid | 1.1.1.100 | - | -
RXN-9520:3-hydroxydecanoyl-[acyl-carrier protein] dehydratase | R 3 hydroxyhexanoyl ACPs → H2O + Hex 2 enoyl ACPs | plastid | 4.2.1.59 | - | -
RXN-9658:Enoyl-[acyl-carrier protein] reductase (NADPH, B-specific) | H+ + Hex 2 enoyl ACPs + NADH → Hexanoyl_ACPs + NAD | plastid | 1.3.1.9 | - | -
RXN-9523:3-oxoacyl-[acyl-carrier protein] synthase | MALONYL_ACP + Hexanoyl_ACPs → CARBON-DIOXIDE + ACP + 3 Oxo octanoyl ACPs | plastid | 2.3.1.41 | - | -
RXN-9524:3-oxoacyl-[acyl-carrier protein] reductase | H+ + NADPH + 3 Oxo octanoyl ACPs → NADP + 3 Hydroxy octanoyl ACPs | plastid | 1.1.1.100 | - | -
4.2.1.59-RXN:3-hydroxyoctanoyl-[acyl-carrier protein] dehydratase | 3 Hydroxy octanoyl ACPs → 2 Octenoyl ACPs + H2O | plastid | 4.2.1.59 | - | -
RXN-9659:Enoyl-[acyl-carrier protein] reductase (NADPH, B-specific) | 2 Octenoyl ACPs + H+ + NADH → NAD + Octanoyl_ACPs | plastid | 1.3.1.9 | - | -
RXN-9527:3-oxoacyl-[acyl-carrier protein] synthase | Octanoyl_ACPs + MALONYL_ACP → ACP + CARBON-DIOXIDE + 3 oxo decanoyl ACPs | plastid | 2.3.1.41 | - | -
RXN-9528:3-oxoacyl-[acyl-carrier protein] reductase | 3 oxo decanoyl ACPs + H+ + NADPH → Beta hydroxydecanoyl ACPs + NADP | plastid | 1.1.1.100 | - | -
RXN-9655:NIL | Beta hydroxydecanoyl ACPs → Trans D2 decenoyl ACPs + H2O | plastid | 4.2.1.59 | - | -
RXN-9660:Enoyl-[acyl-carrier protein] reductase (NADPH, B-specific) | H+ + NADH + Trans D2 decenoyl ACPs → Decanoyl_ACPs + NAD | plastid | 1.3.1.9 | - | -
RXN-9531:3-oxoacyl-[acyl-carrier protein] synthase | MALONYL_ACP + Decanoyl_ACPs → 3 oxo dodecanoyl ACPs + CARBON-DIOXIDE + ACP | plastid | 2.3.1.41 | - | -
RXN-9532:3-oxoacyl-[acyl-carrier protein] reductase | 3 oxo dodecanoyl ACPs + H+ + NADPH → NADP + R 3 hydroxydodecanoyl ACPs | plastid | 1.1.1.100 | - | -
RXN-9533:3-hydroxyoctanoyl-[acyl-carrier protein] dehydratase | R 3 hydroxydodecanoyl ACPs → H2O + Dodec 2 enoyl ACPs | plastid | 4.2.1.59 | - | -
RXN-9661:Enoyl-[acyl-carrier protein] reductase (NADPH, B-specific) | H+ + Dodec 2 enoyl ACPs + NADH → NAD + Dodecanoyl_ACPs | plastid | 1.3.1.9 | - | -
RXN-9535:3-oxoacyl-[acyl-carrier protein] synthase | MALONYL_ACP + Dodecanoyl_ACPs → 3 oxo myristoyl ACPs + ACP + CARBON-DIOXIDE | plastid | 2.3.1.41 | - | -
RXN-9536:3-oxoacyl-[acyl-carrier protein] reductase | 3 oxo myristoyl ACPs + H+ + NADPH → R 3 hydroxymyristoyl ACPs + NADP | plastid | 1.1.1.100 | - | -
RXN-9537:3-hydroxyoctanoyl-[acyl-carrier protein] dehydratase | R 3 hydroxymyristoyl ACPs → H2O + Tetradec 2 enoyl ACPs | plastid | 4.2.1.59 | - | -
RXN-9662:Enoyl-[acyl-carrier protein] reductase (NADPH, B-specific) | Tetradec 2 enoyl ACPs + NADH + H+ → Myristoyl_ACPs + NAD | plastid | 1.3.1.9 | - | -
RXN-9539:3-oxoacyl-[acyl-carrier protein] synthase | Myristoyl_ACPs + MALONYL_ACP → CARBON-DIOXIDE + ACP + 3 oxo palmitoyl ACPs | plastid | 2.3.1.41 | - | -
RXN-9540:3-oxoacyl-[acyl-carrier protein] reductase | 3 oxo palmitoyl ACPs + H+ + NADPH → NADP + R 3 Hydroxypalmitoyl ACPs | plastid | 1.1.1.100 | - | -
4.2.1.61-RXN:a 3-hydroxypalmitoyl-[acyl-carrier protein] dehydratase | R 3 Hydroxypalmitoyl ACPs → H2O + 2 Hexadecenoyl ACPs | plastid | 4.2.1.61 | - | -
RXN-9663:Enoyl-[acyl-carrier protein] reductase (NADPH, B-specific) | 2 Hexadecenoyl ACPs + NADH + H+ → Palmitoyl_ACPs + NAD | plastid | 1.3.1.9 | - | -
RXN-9549:NIL | Palmitoyl_ACPs + H2O → H+ + ACP + Palmitate | plastid | 3.1.2.14 | - | -
RXN-9632:3-ketoacyl-[acp] synthase | Palmitoyl_ACPs + MALONYL_ACP → CARBON-DIOXIDE + 3-oxo-stearoyl-ACPs + ACP | plastid | 2.3.1.41 | - | -
RXN-9633:3-oxoacyl-[acyl-carrier-protein] reductase | H+ + 3-oxo-stearoyl-ACPs + NADPH → NADP + R-3-hydroxystearoyl-ACPs | plastid | 1.1.1.100 | - | -
RXN-9634:3-hydroxyacyl-[acyl-carrier-protein] dehydratase | R-3-hydroxystearoyl-ACPs → Octadec-2-enoyl-ACPs + H2O | plastid | 4.2.1.59 | - | -
RXN-9635:Octadec-2-enoyl-ACP reductase [NADH] | H+ + Octadec-2-enoyl-ACPs + NADH → NAD + Stearoyl-ACPs | plastid | 1.3.1.9 | - | -
RXN1G-368:3-ketoacyl-[acp] synthase | H+ + MALONYL-COA + Stearoyl-ACPs → 3-oxo-arachidoyl-ACPs + CO-A + CARBON-DIOXIDE | plastid | 2.3.1.41 | - | -
RXN1G-349:3-oxoacyl-[acyl-carrier-protein] reductase | 3-oxo-arachidoyl-ACPs + H+ + NADPH → NADP + R-3-hydroxyarachidoyl-ACPs | plastid | 1.1.1.100 | - | -
RXN1G-320:3-hydroxyacyl-[acyl-carrier-protein] dehydratase | R-3-hydroxyarachidoyl-ACPs → trans-delta2-arachidoyl-ACPs + H2O | plastid | 4.2.1.59 | - | -
RXN1G-395:Trans-delta-2-arachidoyl ACP reductase [NADH] | H+ + NADH + trans-delta2-arachidoyl-ACPs → NAD + Arachidoyl-ACPs | plastid | 1.3.1.9 | - | -
Arachidoyl-ACP desaturase | 2 Reduced_ferredoxins + Arachidoyl-ACPs + OXYGEN-MOLECULE + 2 H+ → 2 Oxidized_ferredoxins + Eicosenoyl-ACP + 2 H2O | plastid | - | - | -
gadoleic acid biosynthesis | H2O + Eicosenoyl-ACP → H+ + ACP + (9Z)-icos-9-enoate | plastid | 3.1.2.14 | - | -
RXN1G-445:3-ketoacyl-[acp] synthase | H+ + Arachidoyl-ACPs + MALONYL-COA → CARBON-DIOXIDE + 3-oxo-behenoyl-ACPs + CO-A | plastid | 2.3.1.41 | - | -
RXN1G-469:3-oxoacyl-[acyl-carrier-protein] reductase | 3-oxo-behenoyl-ACPs + H+ + NADPH → R-3-hydroxybehenoyl-ACPs + NADP | plastid | 1.1.1.100 | - | -
RXN1G-363:3-hydroxyacyl-[acyl-carrier-protein] dehydratase | R-3-hydroxybehenoyl-ACPs → trans-delta2-behenoyl-ACPs + H2O | plastid | 4.2.1.59 | - | -
RXN1G-488:Trans-delta-2-behenoyl ACP reductase [NADH] | trans-delta2-behenoyl-ACPs + H+ + NADH → NAD + Behenoyl-ACPs | plastid | 1.3.1.9 | - | -
docosanoate biosynthesis | H2O + Behenoyl-ACPs → DOCOSANOATE + H+ + ACP | plastid | 3.1.2.14 | - | -
arachidate biosynthesis | H2O + Arachidoyl-ACPs → H+ + ACP + ARACHIDIC_ACID | plastid | 3.1.2.14 | - | -
RXN-7903:stearoyl-ACP desaturase | Stearoyl-ACPs + 2 Reduced_ferredoxins + OXYGEN-MOLECULE + 2 H+ → 2 Oxidized_ferredoxins + Oleoyl-ACPs + 2 H2O | plastid | - | - | -
3.1.2.14-RXN:Oleoyl-ACP hydrolase | Oleoyl-ACPs + H2O → H+ + ACP + oleate | plastid | 3.1.2.14 | - | -
Oleoyl-ACP desaturase | Oleoyl-ACPs + 2 Reduced_ferredoxins + OXYGEN-MOLECULE + 2 H+ → Octadecadienoyl-ACP + 2 Oxidized_ferredoxins + 2 H2O | plastid | - | - | -
Octadecadienoyl-ACP desaturase | Octadecadienoyl-ACP + 2 Reduced_ferredoxins + OXYGEN-MOLECULE + 2 H+ → Octadecatrienoyl-ACP + 2 Oxidized_ferredoxins + 2 H2O | plastid | - | - | -
Octadecatrienoyl-ACP hydrolase | Octadecatrienoyl-ACP + H2O → H+ + ACP + LINOLENIC_ACID | plastid | 3.1.2.14 | - | -
Octadecadienoyl-ACP hydrolase | Octadecadienoyl-ACP + H2O → H+ + ACP + Octadecadienoate | plastid | 3.1.2.14 | - | -
RXN-9548:stearoyl ACP hydrolase | H2O + Stearoyl-ACPs → H+ + ACP + STEARIC-ACID | plastid | 3.1.2.14 | - | -
palmitoyl-ACP desaturase | Palmitoyl_ACPs + 2 Reduced_ferredoxins + OXYGEN-MOLECULE + 2 H+ → Palmitoleoyl-ACP + 2 Oxidized_ferredoxins + 2 H2O | plastid | - | - | -
hexadecenoate_biosynthesis_p | H2O + Palmitoleoyl-ACP → H+ + ACP + palmitoleate | plastid | 3.1.2.14 | - | -
palmitoleoyl-ACP desaturase | Palmitoleoyl-ACP + 2 Reduced_ferredoxins + OXYGEN-MOLECULE + 2 H+ → 2 Oxidized_ferredoxins + hexadecadienoate ACP + 2 H2O | plastid | - | - | -
hexadecadienoate ACP desaturase | hexadecadienoate ACP + 2 Reduced_ferredoxins + OXYGEN-MOLECULE + 2 H+ → hexadecatrienoate ACP + 2 Oxidized_ferredoxins + 2 H2O | plastid | - | - | -
hexadecatrienoate biosynthesis | H2O + hexadecatrienoate ACP → H+ + ACP + (7Z,10Z,13Z)-hexadeca-7,10,13-trienoate | plastid | 3.1.2.14 | - | -
hexadecadienoate biosynthesis | hexadecadienoate ACP + H2O → H+ + ACP + (9Z,12E)-hexadeca-9,12-dienoate | plastid | 3.1.2.14 | - | -